Cardiolipin Biosynthesis CL(a-13:0/i-15:0/a-13:0/a-21:0)[rac] (SMP0396127)

Organism: Homo sapiens
Category: Metabolite Pathway / Metabolic

Description
Cardiolipin (CL) is an important component of the inner mitochondrial membrane where it constitutes about 20% of the total lipid composition. It is essential for the optimal function of numerous enzymes that are involved in mitochondrial energy metabolism (Wikipedia). Cardiolipin biosynthesis occurs mainly in the mitochondria, but there also exists an alternative synthesis route for CDP-diacylglycerol that takes place in the endoplasmic reticulum. This second route may supplement this pathway. All membrane-localized enzymes are coloured dark green in the image. First, dihydroxyacetone phosphate (or glycerone phosphate) from glycolysis is used by the cytosolic enzyme glycerol-3-phosphate dehydrogenase [NAD(+)] to synthesize sn-glycerol 3-phosphate. Second, the mitochondrial outer membrane enzyme glycerol-3-phosphate acyltransferase esterifies an acyl-group to the sn-1 position of sn-glycerol 3-phosphate to form 1-acyl-sn-glycerol 3-phosphate (lysophosphatidic acid or LPA). Third, the enzyme 1-acyl-sn-glycerol-3-phosphate acyltransferase converts LPA into phosphatidic acid (PA or 1,2-diacyl-sn-glycerol 3-phosphate) by esterifying an acyl-group to the sn-2 position of the glycerol backbone. PA is then transferred to the inner mitochondrial membrane to continue cardiolipin synthesis. Fourth, magnesium-dependent phosphatidate cytidylyltransferase catalyzes the conversion of PA into CDP-diacylglycerol. Fifth, CDP-diacylglycerol--glycerol-3-phosphate 3-phosphatidyltransferase synthesizes phosphatidylglycerophosphate (PGP). Sixth, phosphatidylglycerophosphatase and protein-tyrosine phosphatase dephosphorylates PGP to form phosphatidylglycerol (PG). Last, cardiolipin synthase catalyzes the synthesis of cardiolipin by transferring a phosphatidyl group from a second CDP-diacylglycerol to PG. It requires a divalent metal cation cofactor.

Proteins
Glycerol-3-phosphate dehydrogenase [NAD(+)], cytoplasmic (GPD1, P21695); 1-Acyl-sn-glycerol-3-phosphate acyltransferase epsilon (AGPAT5, Q9NUQ2); Phosphatidate cytidylyltransferase 2 (CDS2, O95674); CDP-diacylglycerol--glycerol-3-phosphate 3-phosphatidyltransferase, mitochondrial (PGS1, Q32NB8); Phosphatidylglycerophosphatase and protein-tyrosine phosphatase 1 (PTPMT1, Q8WUK0); Cardiolipin synthase (CRLS1, Q9UJA2); Glycerol-3-phosphate acyltransferase

Genes in the diagram
GPAM

Metabolites
Anteisotridecanoyl-CoA; CDP-DG(a-13:0/a-21:0); CDP-DG(a-13:0/i-15:0); Coenzyme A; Cytidine monophosphate; Cytidine triphosphate; Dihydroxyacetone phosphate; Glycerol 3-phosphate; Hydrogen Ion; Isopentadecanoyl-CoA; LysoPA(a-13:0/0:0); NAD; NADH; PA(a-13:0/i-15:0); PG(16:0/16:0); PGP(a-13:0/i-15:0); Phosphate; Pyrophosphate; Water

Reactions among these elements
1. Dihydroxyacetone phosphate + NADH => Glycerol 3-phosphate + NAD; catalyst: Glycerol-3-phosphate dehydrogenase [NAD(+)], cytoplasmic (GPD1)
2. Anteisotridecanoyl-CoA + Glycerol 3-phosphate => Coenzyme A + LysoPA(a-13:0/0:0); catalyst: Glycerol-3-phosphate acyltransferase (GPAM)
3. LysoPA(a-13:0/0:0) + Isopentadecanoyl-CoA => PA(a-13:0/i-15:0) + Coenzyme A; catalyst: 1-Acyl-sn-glycerol-3-phosphate acyltransferase epsilon (AGPAT5)
4. Cytidine triphosphate + PA(a-13:0/i-15:0) => Pyrophosphate + CDP-DG(a-13:0/i-15:0); catalyst: Phosphatidate cytidylyltransferase 2 (CDS2)
5. CDP-DG(a-13:0/i-15:0) + Glycerol 3-phosphate => PGP(a-13:0/i-15:0) + Cytidine monophosphate; catalyst: CDP-diacylglycerol--glycerol-3-phosphate 3-phosphatidyltransferase, mitochondrial (PGS1)

References
PMID 16678169, PMID 21173190, PMID 22409430, PMID 16460752, PMID 24549054, PMID 7772607, PMID 14702039, PMID 17974005